21025 (SBRG/Pseudomonas_putida_GEMs): Murein Biosynthesis
Organism: an organism or community that the file does not name
15 reactions and 11 genes.
The model file names no subsystems; reactions are grouped by the subsystem or pathway that their identifiers have in BiGG, VMH, KEGG or MetaCyc, so a group may be only a fragment of its pathway.

reaction | equation | compartment | EC | gene rule | PMID
MPTG: murein polymerizing transglycosylase | 2 Undecaprenyl-diphospho-N-acetylmuramoyl-(N-acetylglucosamine)-L-ala-D-glu-meso-2,6-diaminopimeloyl-D-ala-D-ala [cytosol] → 2 H+ [cytosol] + Two linked disacharide pentapeptide murein units (uncrosslinked, middle of chain) [compartment p] + 2 Undecaprenyl diphosphate [cytosol] | several | - | (PP_0572 and PP_1336 and PP_0601) or (PP_4683 and PP_1336 and PP_0601) or (PP_5084 and PP_1336 and PP_0601) or (PP_5107 and PP_1336 and PP_0601) | -
MCTP1App: murein crosslinking transpeptidase 1A A2pm D ala periplasm | Two linked disacharide pentapeptide murein units (uncrosslinked, middle of chain) → D-Alanine + Two disacharide linked murein units, pentapeptide crosslinked tetrapeptide (A2pm->D-ala) (middle of chain) | compartment p | - | PP_5084 or PP_4683 or PP_3741 or PP_4807 or PP_1331 | -
MDDCP1pp: murein D D carboxypeptidase murein5px4p periplasm | H2O + Two disacharide linked murein units, pentapeptide crosslinked tetrapeptide (A2pm->D-ala) (middle of chain) → D-Alanine + Two disacharide linked murein units, tetrapeptide corsslinked tetrapeptide (A2pm->D-ala) (middle of chain) | compartment p | 3.4.16.4 | PP_4803 or PP_2098 | -
MLDCP1App: murein L D carboxypeptidase murein5px4p periplasm | H2O + Two disacharide linked murein units, pentapeptide crosslinked tetrapeptide (A2pm->D-ala) (middle of chain) → D-Alanyl-D-alanine + Two disacharide linked murein units, tripeptide crosslinked tetrapeptide (A2pm->D-ala) (middle of chain) | compartment p | 3.4.17.13 | - | -
MCTP1Bpp: murein crosslinking transpeptidase 1B A2pm A2pm periplasm | Two linked disacharide pentapeptide murein units (uncrosslinked, middle of chain) → D-Alanyl-D-alanine + Two disacharide linked murein units, pentapeptide corsslinked tripeptide (A2pm->A2pm) (middle of chain) | compartment p | - | PP_5084 or PP_4683 | -
MLDCP3App: murein L D carboxypeptidase murein5px3p periplasm | H2O + Two disacharide linked murein units, pentapeptide corsslinked tripeptide (A2pm->A2pm) (middle of chain) → D-Alanyl-D-alanine + Two disacharide linked murein units, tripeptide crosslinked tripeptide (A2pm->A2pm) (middle of chain) | compartment p | 3.4.17.13 | - | -
MDDCP3pp: murein D D carboxypeptidase murein5p5p periplasm | H2O + Two linked disacharide pentapeptide murein units (uncrosslinked, middle of chain) → D-Alanine + Two linked disacharide pentapeptide and tetrapeptide murein units (uncrosslinked, middle of chain) | compartment p | 3.4.16.4 | PP_2098 or PP_4803 | -
MDDCP4pp: murein D D carboxypeptidase murein5p4p periplasm | H2O + Two linked disacharide pentapeptide and tetrapeptide murein units (uncrosslinked, middle of chain) → D-Alanine + Two linked disacharide tetrapeptide murein units (uncrosslinked, middle of chain) | compartment p | 3.4.16.4 | PP_4803 or PP_2098 | -
MLDCP1Bpp: murein L D carboxypeptidase murein4p4p periplasm | H2O + Two linked disacharide tetrapeptide murein units (uncrosslinked, middle of chain) → D-Alanine + Two linked disacharide tetrapeptide and tripeptide murein units (uncrosslinked, middle of chain) | compartment p | 3.4.17.13 | - | -
MLDCP2Bpp: murein L D carboxypeptidase murein4p3p periplasm | H2O + Two linked disacharide tetrapeptide and tripeptide murein units (uncrosslinked, middle of chain) → D-Alanine + Two linked disacharide tripeptide murein units (uncrosslinked, middle of chain) | compartment p | 3.4.17.13 | - | -
MLDCP2App: murein L D carboxypeptidase murein5p5p periplasm | H2O + Two linked disacharide pentapeptide murein units (uncrosslinked, middle of chain) → D-Alanyl-D-alanine + Two linked disacharide pentapeptide and tripeptide murein units (uncrosslinked, middle of chain) | compartment p | 3.4.17.13 | - | -
MDDCP5pp: murein D D carboxypeptidase murein5p3p periplasm | H2O + Two linked disacharide pentapeptide and tripeptide murein units (uncrosslinked, middle of chain) → D-Alanine + Two linked disacharide tetrapeptide and tripeptide murein units (uncrosslinked, middle of chain) | compartment p | 3.4.16.4 | PP_2098 or PP_4803 | -
MPTG2: murein polymerizing transglycosylase 2 three linked units | Two linked disacharide pentapeptide murein units (uncrosslinked, middle of chain) [compartment p] + Undecaprenyl-diphospho-N-acetylmuramoyl-(N-acetylglucosamine)-L-ala-D-glu-meso-2,6-diaminopimeloyl-D-ala-D-ala [cytosol] → H+ [cytosol] + Three linked disacharide pentapeptide murein units (uncrosslinked, middle of chain) [compartment p] + Undecaprenyl diphosphate [cytosol] | several | - | (PP_0572 and PP_1336 and PP_0601) or (PP_4683 and PP_1336 and PP_0601) or (PP_5084 and PP_1336 and PP_0601) or (PP_5107 and PP_1336 and PP_0601) | -
MCTP2App: murein crosslinking transpeptidase 1A A2pm D ala periplasm | Three linked disacharide pentapeptide murein units (uncrosslinked, middle of chain) → 2 D-Alanine + Three disacharide linked murein units (pentapeptide crosslinked tetrapeptide (A2pm->D-ala) tetrapeptide corsslinked tetrapeptide (A2pm->D-ala)) (middle of chain) | compartment p | - | PP_1331 or PP_5084 or PP_3741 or PP_4683 | -
MDDCP2pp: murein D D carboxypeptidase murein5px4px4p periplasm | H2O + Three disacharide linked murein units (pentapeptide crosslinked tetrapeptide (A2pm->D-ala) tetrapeptide corsslinked tetrapeptide (A2pm->D-ala)) (middle of chain) → D-Alanine + Three disacharide linked murein units (tetrapeptide crosslinked tetrapeptide (A2pm->D-ala) & tetrapeptide corsslinked tetrapeptide (A2pm->D-ala)) (middle of chain) | compartment p | 3.4.16.4 | PP_2098 or PP_4803 | -